SRR9220717.asm1 (Gibbons-Lab/2021_microbiome_course_data): Amino acids and related molecules
Organism: an organism or community that the file does not name
16 reactions and 16 genes.
The model file names no subsystems; reactions are grouped by the subsystem or pathway that their identifiers have in BiGG, VMH, KEGG or MetaCyc, so a group may be only a fragment of its pathway.

reaction | equation | compartment | EC | gene rule | PMID
Tetrahydrodipicolinate acetyltransferase | Acetyl-CoA + H2O + 2,3,4,5-Tetrahydrodipicolinate ⇌ N Acetyl L 2 amino 6 oxopimelate + Coenzyme A | cytosol | 2.3.1.-, 2.3.1.89 | k141_190_35 | -
Acetyl L L diaminopimelate aminotransferase | N Acetyl L 2 amino 6 oxopimelate + L-Glutamate → N6 Acetyl LL 2 6 diaminopimelate + 2-Oxoglutarate | cytosol | - | k141_212_132 | -
N6 acetyl LL 2 6 diaminoheptanedioate amidohydrolase | N6 Acetyl LL 2 6 diaminopimelate + H2O ⇌ LL-2,6-Diaminoheptanedioate + Acetate | cytosol | - | k141_30_76 | -
Histidinol phosphate transaminase | L-Glutamate + 3-(Imidazol-4-yl)-2-oxopropyl phosphate ⇌ 2-Oxoglutarate + L-Histidinol phosphate | cytosol | 2.6.1.9 | k141_103_20 | -
Ornithine transaminase | 2-Oxoglutarate + L Ornithine → L-Glutamate 5-semialdehyde + L-Glutamate | cytosol | 2.6.1.13 | k141_195_62 | -
Gamma glutamyltransferase | Reduced glutathione + H2O ⇌ Cys Gly + L-Glutamate | extracellular space | 3.4.19.13 | k141_48_107 | -
Imidazole glycerol 3 phosphate synthase | L-Glutamine + 5-[(5-phospho-1-deoxyribulos-1-ylamino)methylideneamino]-1-(5-phosphoribosyl)imidazole-4-carboxamide → 5-Amino-1-(5-Phospho-D-ribosyl)imidazole-4-carboxamide + D-erythro-1-(Imidazol-4-yl)glycerol 3-phosphate + L-Glutamate + H+ | cytosol | 2.4.2.-, 4.1.3.- | k141_103_24 or (k141_103_22 and k141_103_24) | -
Imidazoleglycerol phosphate dehydratase | D-erythro-1-(Imidazol-4-yl)glycerol 3-phosphate → H2O + 3-(Imidazol-4-yl)-2-oxopropyl phosphate | cytosol | 4.2.1.19 | k141_103_21 | -
L methionine S oxide reductase  trdrd | L Methionine S oxide + Reduced thioredoxin → H2O + L-Methionine + Oxidized thioredoxin | cytosol | 1.8.4.13, 1.8.4.14 | k141_36_50 | -
L methionine R oxide  H2O2 | Hydrogen peroxide + L-Methionine → H2O + L methionine R oxide | cytosol | - | k141_215_166 | -
L methionine R oxide reductase  trdrd | L methionine R oxide + Reduced thioredoxin → H2O + L-Methionine + Oxidized thioredoxin | cytosol | - | k141_215_166 | -
Ornithine carbamoyltransferase | Carbamoyl phosphate + L Ornithine ⇌ L-Citrulline + H+ + Phosphate | cytosol | 2.1.3.3 | k141_36_20 or k141_36_28 | -
Phosphoribosyl AMP cyclohydrolase | H2O + 1-(5-Phosphoribosyl)-AMP → 1-(5-Phosphoribosyl)-5-[(5-phosphoribosylamino)methylideneamino]imidazole-4-carboxamide | cytosol | 3.5.4.19 | k141_103_25 | -
O succinylhomoserine lyase  methanethiol | Methanethiol + O-Succinyl-L-homoserine → H+ + L-Methionine + Succinate | cytosol | 4.2.99.9 | k141_172_108 | -
Tryptophanase  L cysteine | L-Cysteine + H2O → Hydrogen sulfide + Ammonium + Pyruvate | cytosol | 4.4.1.1, 4.4.1.28, 4.4.1.8 | k141_172_108 | -
2 keto 4 methylthiobutyrate transamination | 2-keto-4-methylthiobutyrate + L-Aspartate → L-Methionine + Oxaloacetate | cytosol | - | k141_136_18 | -

Genes: k141_30_76, k141_190_35, k141_212_132, k141_48_107, k141_103_20, k141_103_24, k141_103_22, k141_103_21, k141_215_166, k141_36_50, k141_36_20, k141_36_28, k141_195_62, k141_103_25, k141_172_108, k141_136_18